Path2Models BMID000000140207: Pantothenate and CoA biosynthesis
Organism: Rickettsia prowazekii (strain Madrid E)
3 reactions and 3 genes.
The model assigns no subsystems; reactions are grouped by the KEGG pathway of their KEGG reaction, so a group may be only a fragment of its pathway. Arrows are two-way because the pipeline did not curate directions.

1. L-Valine:2-oxoglutarate aminotransferase, EC 2.6.1.42, 2.6.1.6
   3-methyl-2-oxobutanoate + L-glutamate ⇌ L-valine zwitterion + 2-oxoglutarate  (intracellular)
   Genes: RP428

2. ATP:dephospho-CoA 3'-phosphotransferase, EC 2.7.1.24
   H(+) + CoA + ADP ⇌ ATP + 3'-dephospho-CoA(2-)  (intracellular)
   Genes: RP731

3. CoA:apo-[acyl-carrier-protein] pantetheinephosphotransferase, EC 2.7.8.-, 2.7.8.7
   CoA + apo-[acyl-carrier protein] ⇌ adenosine 3',5'-bisphosphate + holo-[acyl-carrier protein]  (intracellular)
   Genes: RP577